A KEGG organism pathway
Organism: Metamycoplasma hyosynoviae (Prokaryotes > Bacteria > Mycoplasmatota > Metamycoplasma)
Genes are placed on KEGG's reference pathway by orthology. The organism may not use every step.

[Reaction sequence 1]
1. Glycerone phosphate <=> D-Glyceraldehyde 3-phosphate. D-Glyceraldehyde 3-phosphate <=> Glycerone phosphate (R01015, EC 5.3.1.1). Catalysed by triosephosphate isomerase (TIM): MHSN_01880.
2. D-Glyceraldehyde 3-phosphate <=> 3-Phospho-D-glyceroyl phosphate. D-Glyceraldehyde 3-phosphate + Orthophosphate + NAD+ <=> 3-Phospho-D-glyceroyl phosphate + NADH + H+ (R01061, EC 1.2.1.12). Catalysed by glyceraldehyde 3-phosphate dehydrogenase (phosphorylating): MHSN_01530.
3. 3-Phospho-D-glyceroyl phosphate <=> 3-Phospho-D-glycerate. ATP + 3-Phospho-D-glycerate <=> ADP + 3-Phospho-D-glyceroyl phosphate (R01512, EC 2.7.2.3). Catalysed by phosphoglycerate kinase: MHSN_02470.
4. 3-Phospho-D-glycerate <=> 2-Phospho-D-glycerate. 2-Phospho-D-glycerate <=> 3-Phospho-D-glycerate (R01518, EC 5.4.2.12). Catalysed by 2,3-bisphosphoglycerate-independent phosphoglycerate mutase: MHSN_01285.
5. 2-Phospho-D-glycerate <=> Phosphoenolpyruvate. 2-Phospho-D-glycerate <=> Phosphoenolpyruvate + H2O (R00658, EC 4.2.1.11). Catalysed by enolase 1/2/3: MHSN_02335.
6. Phosphoenolpyruvate <=> Pyruvate. ATP + Pyruvate <=> ADP + Phosphoenolpyruvate (R00200, EC 2.7.1.40). Catalysed by pyruvate kinase: MHSN_00220.

[Reaction sequence 2 (genes listed for only part of it)]
1. CO2 + D-Ribulose 1,5-bisphosphate <=> 3-Phospho-D-glycerate. Reaction R00024. No gene is listed for this step.
2. 3-Phospho-D-glycerate <=> 3-Phospho-D-glyceroyl phosphate. Reaction R01512 (MHSN_02470), as in step 3 of reaction sequence 1.
3. 3-Phospho-D-glyceroyl phosphate <=> D-Glyceraldehyde 3-phosphate. Reaction R01061 (MHSN_01530), as in step 2 of reaction sequence 1.
4. D-Glyceraldehyde 3-phosphate <=> Glycerone phosphate. Reaction R01015 (MHSN_01880), as in step 1 of reaction sequence 1.
5. D-Glyceraldehyde 3-phosphate + Glycerone phosphate <=> D-Fructose 1,6-bisphosphate. D-Fructose 1,6-bisphosphate <=> Glycerone phosphate + D-Glyceraldehyde 3-phosphate (R01068, EC 4.1.2.13). Catalysed by fructose-bisphosphate aldolase, class II: MHSN_00075.
6. D-Fructose 1,6-bisphosphate <=> D-Fructose 6-phosphate. Reaction R00762. No gene is listed for this step.
7. D-Fructose 6-phosphate + D-Glyceraldehyde 3-phosphate <=> D-Erythrose 4-phosphate + D-Xylulose 5-phosphate (R01067, EC 2.2.1.1). Catalysed by transketolase: MHSN_02650.
8. D-Erythrose 4-phosphate + Glycerone phosphate <=> Sedoheptulose 1,7-bisphosphate. Sedoheptulose 1,7-bisphosphate <=> Glycerone phosphate + D-Erythrose 4-phosphate (R01829, EC 4.1.2.13). Catalysed by fructose-bisphosphate aldolase, class II: MHSN_00075.
9. From the product of step 7: D-Erythrose 4-phosphate + D-Fructose 6-phosphate <=> Sedoheptulose 7-phosphate + D-Glyceraldehyde 3-phosphate. Reaction R08575. No gene is listed for this step.
10. From the product of step 8: Sedoheptulose 1,7-bisphosphate <=> Sedoheptulose 7-phosphate. Reaction R01845. No gene is listed for this step.
11. Sedoheptulose 7-phosphate + D-Glyceraldehyde 3-phosphate <=> D-Ribose 5-phosphate + D-Xylulose 5-phosphate (R01641, EC 2.2.1.1). Catalysed by transketolase: MHSN_02650.
12. D-Ribose 5-phosphate <=> D-Ribulose 5-phosphate (R01056, EC 5.3.1.6). Catalysed by ribose 5-phosphate isomerase B: MHSN_00850.
13. From the product of step 11: D-Xylulose 5-phosphate <=> D-Ribulose 5-phosphate. D-Ribulose 5-phosphate <=> D-Xylulose 5-phosphate (R01529, EC 5.1.3.1). Catalysed by ribulose-phosphate 3-epimerase: MHSN_00395.
14. D-Ribulose 5-phosphate <=> D-Ribulose 1,5-bisphosphate. Reaction R01523. No gene is listed for this step.

[Reaction sequence 3 (genes listed for only part of it)]
1. beta-D-Glucose 6-phosphate <=> D-Glucono-1,5-lactone 6-phosphate. Reaction R02736 or R10907. No gene is listed for this step.
2. D-Glucono-1,5-lactone 6-phosphate <=> 6-Phospho-D-gluconate. Reaction R02035. No gene is listed for this step.
3. 6-Phospho-D-gluconate <=> D-Ribulose 5-phosphate. Reaction R01528 or R10221. No gene is listed for this step.
4. D-Ribulose 5-phosphate <=> D-Xylulose 5-phosphate. Reaction R01529 (MHSN_00395), as in step 13 of reaction sequence 2.
5. From the product of step 3: D-Ribulose 5-phosphate <=> D-Ribose 5-phosphate. Reaction R01056 (MHSN_00850), as in step 12 of reaction sequence 2.
6. D-Ribose 5-phosphate + D-Xylulose 5-phosphate <=> Sedoheptulose 7-phosphate + D-Glyceraldehyde 3-phosphate. Reaction R01641 (MHSN_02650), as in step 11 of reaction sequence 2.
7. Sedoheptulose 7-phosphate + D-Glyceraldehyde 3-phosphate <=> D-Erythrose 4-phosphate + D-Fructose 6-phosphate. Reaction R08575. No gene is listed for this step.
8. D-Erythrose 4-phosphate + D-Xylulose 5-phosphate <=> D-Fructose 6-phosphate + D-Glyceraldehyde 3-phosphate. Reaction R01067 (MHSN_02650), as in step 7 of reaction sequence 2.
9. D-Fructose 6-phosphate <=> alpha-D-Glucose 6-phosphate. alpha-D-Glucose 6-phosphate <=> D-Fructose 6-phosphate (R13199, EC 5.3.1.9). Catalysed by glucose-6-phosphate isomerase: MHSN_00350.
10. alpha-D-Glucose 6-phosphate <=> beta-D-Glucose 6-phosphate (R02739, EC 5.3.1.9). Catalysed by glucose-6-phosphate isomerase: MHSN_00350.

[Reaction sequence 4 (genes listed for only part of it)]
1. UMP <=> UDP. ATP + UMP <=> ADP + UDP (R00158, EC 2.7.4.22). Catalysed by uridylate kinase: MHSN_00605.
2. UDP <=> UTP. Reaction R00156. No gene is listed for this step.
3. UTP <=> CTP. ATP + UTP + Ammonia <=> ADP + Orthophosphate + CTP (R00571, EC 6.3.4.2). Catalysed by CTP synthase: MHSN_01305. Alternatively: ATP + UTP + L-Glutamine + H2O <=> ADP + Orthophosphate + CTP + L-Glutamate (R00573, EC 6.3.4.2). Catalysed by CTP synthase: MHSN_01305.
4. CTP <=> CDP. Reaction R00570. No gene is listed for this step.

[Reaction sequence 5 (genes listed for only part of it)]
1. Tetrahydrofolate <=> 5,10-Methylenetetrahydrofolate. 5,10-Methylenetetrahydrofolate + Glycine + H2O <=> Tetrahydrofolate + L-Serine (R00945, EC 2.1.2.1). Catalysed by glycine hydroxymethyltransferase: glyA (MHSN_00630).
2. 5,10-Methylenetetrahydrofolate <=> 5,10-Methenyltetrahydrofolate. 5,10-Methylenetetrahydrofolate + NADP+ <=> 5,10-Methenyltetrahydrofolate + NADPH (R01220, EC 1.5.1.5). Catalysed by methylenetetrahydrofolate dehydrogenase (NADP+) / methenyltetrahydrofolate cyclohydrolase: MHSN_02565.
3. 5,10-Methenyltetrahydrofolate <=> 10-Formyltetrahydrofolate. 5,10-Methenyltetrahydrofolate + H2O <=> 10-Formyltetrahydrofolate + H+ (R01655, EC 3.5.4.9). Catalysed by methylenetetrahydrofolate dehydrogenase (NADP+) / methenyltetrahydrofolate cyclohydrolase: MHSN_02565.
4. 10-Formyltetrahydrofolate <=> Tetrahydrofolate. Reaction R00943. No gene is listed for this step.

[Further reactions]
- L-Methionine <=> S-Adenosyl-L-methionine. Orthophosphate + Diphosphate + S-Adenosyl-L-methionine <=> ATP + L-Methionine + H2O (R00177, EC 2.5.1.6). Catalysed by S-adenosylmethionine synthetase: MHSN_02450.
- L-Glutamate <=> L-Glutamyl-tRNA(Glu). tRNA(Glu) + L-Glutamate + ATP <=> L-Glutamyl-tRNA(Glu) + Diphosphate + AMP (R05578, EC 6.1.1.24). Catalysed by nondiscriminating glutamyl-tRNA synthetase: MHSN_00530.
- Uridine <=> alpha-D-Ribose 1-phosphate. Uridine + Orthophosphate <=> Uracil + alpha-D-Ribose 1-phosphate (R01876, EC 2.4.2.2). Catalysed by pyrimidine-nucleoside phosphorylase: deoA (MHSN_02010).
- Guanosine <=> alpha-D-Ribose 1-phosphate. Guanosine + Orthophosphate <=> Guanine + alpha-D-Ribose 1-phosphate (R02147, EC 2.4.2.1). Catalysed by purine-nucleoside phosphorylase: MHSN_02015.
- 5-Amino-6-(5'-phospho-D-ribitylamino)uracil <=> 5-Amino-6-(1-D-ribitylamino)uracil. 5-Amino-6-(5'-phospho-D-ribitylamino)uracil + H2O <=> 5-Amino-6-(1-D-ribitylamino)uracil + Orthophosphate (R07280, EC 3.1.3.104). Catalysed by 5-amino-6-(5-phospho-D-ribitylamino)uracil phosphatase: MHSN_01995.
- Riboflavin <=> FMN. ATP + Riboflavin <=> ADP + FMN (R00549, EC 2.7.1.26). Catalysed by riboflavin kinase / FMN adenylyltransferase: MHSN_02710.
- FMN <=> FAD. ATP + FMN <=> Diphosphate + FAD (R00161, EC 2.7.7.2). Catalysed by riboflavin kinase / FMN adenylyltransferase: MHSN_02710.
- Adenylyl-[sulfur-carrier protein] <=> Thiocarboxy-[sulfur-carrier protein]. [Enzyme]-S-sulfanylcysteine + Adenylyl-[sulfur-carrier protein] + Reduced acceptor <=> AMP + Thiocarboxy-[sulfur-carrier protein] + [Enzyme]-cysteine + Acceptor (R07461, EC 2.8.1.4). Catalysed by tRNA uracil 4-sulfurtransferase: MHSN_00160.
- Nicotinate D-ribonucleotide <=> Deamino-NAD+. ATP + Nicotinate D-ribonucleotide <=> Diphosphate + Deamino-NAD+ (R03005, EC 2.7.7.18). Catalysed by nicotinate-nucleotide adenylyltransferase: MHSN_01130.
- Deamino-NAD+ <=> NAD+. ATP + Deamino-NAD+ + Ammonia <=> AMP + Diphosphate + NAD+ (R00189, EC 6.3.1.5). Catalysed by NAD+ synthase: MHSN_02635.
- Anthraniloyl-CoA <=> 2-Methylquinolin-4-ol. Anthraniloyl-CoA + 2 Malonyl-CoA <=> 2-Methylquinolin-4-ol + 3 CO2 + 3 CoA (R12049, EC 2.3.1.-). Catalysed by acyl carrier protein: MHSN_02675.
- Indoleglycerol phosphate <=> Indole. Indoleglycerol phosphate <=> Indole + D-Glyceraldehyde 3-phosphate (R02340, EC 4.2.1.20). Catalysed by tryptophan synthase beta chain: MHSN_01395.
- Acetate <=> Acetyl phosphate. ATP + Acetate <=> ADP + Acetyl phosphate (R00315, EC 2.7.2.1). Catalysed by acetate kinase: MHSN_01555.
- Inosine <=> Hypoxanthine. Inosine + Orthophosphate <=> Hypoxanthine + alpha-D-Ribose 1-phosphate (R01863, EC 2.4.2.1). Catalysed by purine-nucleoside phosphorylase: MHSN_02015.
- Thiamin monophosphate <=> Thiamine. Thiamin monophosphate + H2O <=> Thiamine + Orthophosphate (R02135, EC 3.1.3.100). Catalysed by ribosome biogenesis GTPase / thiamine phosphate phosphatase: MHSN_00400.
- dTMP <=> dTDP. ATP + dTMP <=> ADP + dTDP (R02094, EC 2.7.4.9). Catalysed by dTMP kinase: MHSN_02375.
- Carbamoyl phosphate <=> L-Citrulline. Carbamoyl phosphate + L-Ornithine <=> Orthophosphate + L-Citrulline (R01398, EC 2.1.3.3). Catalysed by ornithine carbamoyltransferase: MHSN_01275.
- Indoleglycerol phosphate <=> L-Tryptophan. L-Serine + Indoleglycerol phosphate <=> L-Tryptophan + D-Glyceraldehyde 3-phosphate + H2O (R02722, EC 4.2.1.20). Catalysed by tryptophan synthase beta chain: MHSN_01395.
- AMP <=> ADP. ATP + AMP <=> 2 ADP (R00127, EC 2.7.4.3). Catalysed by adenylate kinase: MHSN_01840.
- GMP <=> GDP. ATP + GMP <=> ADP + GDP (R00332, EC 2.7.4.8). Catalysed by guanylate kinase: MHSN_00415.
- 1-Acyl-sn-glycerol 3-phosphate <=> Phosphatidate. Phosphatidate + CoA <=> 1-Acyl-sn-glycerol 3-phosphate + Acyl-CoA (R02241, EC 2.3.1.51). Catalysed by 1-acyl-sn-glycerol-3-phosphate acyltransferase: MHSN_03025.
- alpha-D-Glucose 6-phosphate <=> D-Glucose 1-phosphate. D-Glucose 1-phosphate <=> alpha-D-Glucose 6-phosphate (R00959, EC 5.4.2.2). Catalysed by phosphoglucomutase: MHSN_01570.
- Phosphatidate <=> CDP-diacylglycerol. CTP + Phosphatidate <=> Diphosphate + CDP-diacylglycerol (R01799, EC 2.7.7.41). Catalysed by phosphatidate cytidylyltransferase: MHSN_00615.
- L-Ornithine <=> D-Ornithine (R00672, EC 5.1.1.12). Catalysed by ornithine racemase: MHSN_00030.
- D-Glucose 1-phosphate <=> D-Glucose 6-phosphate (R08639, EC 5.4.2.2). Catalysed by phosphoglucomutase: MHSN_01570.
- D-Ribose 5-phosphate <=> 5-Phospho-alpha-D-ribose 1-diphosphate. ATP + D-Ribose 5-phosphate <=> AMP + 5-Phospho-alpha-D-ribose 1-diphosphate (R01049, EC 2.7.6.1). Catalysed by ribose-phosphate pyrophosphokinase: MHSN_01255.
- CoA <=> Acyl-carrier protein. CoA + Apo-[acyl-carrier protein] <=> Adenosine 3',5'-bisphosphate + Acyl-carrier protein (R01625, EC 2.7.8.7). Catalysed by holo-[acyl-carrier protein] synthase: MHSN_03030.
- Ammonia <=> Carbamoyl phosphate. ATP + Ammonia + HCO3- <=> ADP + Carbamoyl phosphate + H2O (R00150, EC 2.7.2.2). Catalysed by carbamate kinase: MHSN_01270.
- Pyruvate <=> (S)-Lactate. (S)-Lactate + NAD+ <=> Pyruvate + NADH + H+ (R00703, EC 1.1.1.27). Catalysed by L-lactate dehydrogenase: MHSN_00345.
- Phosphoenolpyruvate <=> Pyruvate. Nucleoside triphosphate + Pyruvate <=> NDP + Phosphoenolpyruvate (R02320, EC 2.7.1.40). Catalysed by pyruvate kinase: MHSN_00220.
- 5'-Methylthioadenosine <=> 5'-S-Methyl-5'-thioinosine. 5'-Methylthioadenosine + H2O <=> 5'-S-Methyl-5'-thioinosine + Ammonia (R09660, EC 3.5.4.31). Catalysed by 5-methylthioadenosine/S-adenosylhomocysteine deaminase: MHSN_00765.
- GDP <=> GTP. GTP + Pyruvate <=> GDP + Phosphoenolpyruvate (R00430, EC 2.7.1.40). Catalysed by pyruvate kinase: MHSN_00220.
- Guanine <=> GMP. GMP + Diphosphate <=> Guanine + 5-Phospho-alpha-D-ribose 1-diphosphate (R01229, EC 2.4.2.8). Catalysed by hypoxanthine phosphoribosyltransferase: MHSN_02100.
- Xanthine <=> Xanthosine 5'-phosphate. Xanthosine 5'-phosphate + Diphosphate <=> Xanthine + 5-Phospho-alpha-D-ribose 1-diphosphate (R02142, EC 2.4.2.8). Catalysed by hypoxanthine phosphoribosyltransferase: MHSN_02100.
- Xanthosine <=> Xanthine. Xanthosine + Orthophosphate <=> Xanthine + alpha-D-Ribose 1-phosphate (R02297, EC 2.4.2.1). Catalysed by purine-nucleoside phosphorylase: MHSN_02015.
- Deoxyguanosine <=> Guanine. Deoxyguanosine + Orthophosphate <=> Guanine + 2-Deoxy-D-ribose 1-phosphate (R01969, EC 2.4.2.1). Catalysed by purine-nucleoside phosphorylase: MHSN_02015.
- Tetrahydrofolate <=> 10-Formyltetrahydrofolate. L-Methionyl-tRNA + 10-Formyltetrahydrofolate <=> Tetrahydrofolate + N-Formylmethionyl-tRNA (R03940, EC 2.1.2.9). Catalysed by methionyl-tRNA formyltransferase: MHSN_00570.
- Adenosine <=> Adenine. Adenosine + Orthophosphate <=> Adenine + alpha-D-Ribose 1-phosphate (R01561, EC 2.4.2.1). Catalysed by purine-nucleoside phosphorylase: MHSN_02015.
- AMP <=> Adenine. AMP + Diphosphate <=> Adenine + 5-Phospho-alpha-D-ribose 1-diphosphate (R00190, EC 2.4.2.7). Catalysed by adenine phosphoribosyltransferase: MHSN_02415.
- P1,P4-Bis(5'-adenosyl)tetraphosphate <=> ATP. P1,P4-Bis(5'-adenosyl)tetraphosphate + H2O <=> ATP + AMP (R00184, EC 3.6.1.17). Catalysed by bis(5'-nucleosidyl)-tetraphosphatase: MHSN_02355.
- dATP <=> dADP. dATP + Pyruvate <=> dADP + Phosphoenolpyruvate (R01138, EC 2.7.1.40). Catalysed by pyruvate kinase: MHSN_00220.
- dADP <=> dAMP. ATP + dAMP <=> ADP + dADP (R01547, EC 2.7.4.3). Catalysed by adenylate kinase: MHSN_01840.
- Deoxyadenosine <=> Adenine. Deoxyadenosine + Orthophosphate <=> Adenine + 2-Deoxy-D-ribose 1-phosphate (R02557, EC 2.4.2.1). Catalysed by purine-nucleoside phosphorylase: MHSN_02015.
- 1-(5'-Phosphoribosyl)-5-amino-4-imidazolecarboxamide <=> 5-Amino-4-imidazolecarboxyamide. 1-(5'-Phosphoribosyl)-5-amino-4-imidazolecarboxamide + Diphosphate <=> 5-Amino-4-imidazolecarboxyamide + 5-Phospho-alpha-D-ribose 1-diphosphate (R04378, EC 2.4.2.7). Catalysed by adenine phosphoribosyltransferase: MHSN_02415.
- Hypoxanthine <=> Deoxyinosine. Deoxyinosine + Orthophosphate <=> Hypoxanthine + 2-Deoxy-D-ribose 1-phosphate (R02748, EC 2.4.2.1). Catalysed by purine-nucleoside phosphorylase: MHSN_02015.
- IMP <=> Hypoxanthine. IMP + Diphosphate <=> Hypoxanthine + 5-Phospho-alpha-D-ribose 1-diphosphate (R01132, EC 2.4.2.8). Catalysed by hypoxanthine phosphoribosyltransferase: MHSN_02100.
- D-Fructose 1-phosphate <=> Glycerone phosphate. D-Fructose 1-phosphate <=> Glycerone phosphate + D-Glyceraldehyde (R02568, EC 4.1.2.13). Catalysed by fructose-bisphosphate aldolase, class II: MHSN_00075.
- Cytidine <=> Uridine. Cytidine + H2O <=> Uridine + Ammonia (R01878, EC 3.5.4.5). Catalysed by cytidine deaminase: MHSN_02945.
- Cytidine <=> Cytosine. Cytidine + Orthophosphate <=> Cytosine + alpha-D-Ribose 1-phosphate (R02296, EC 2.4.2.2). Catalysed by pyrimidine-nucleoside phosphorylase: deoA.
- CDP <=> CMP. ATP + CMP <=> ADP + CDP (R00512, EC 2.7.4.25). Catalysed by CMP/dCMP kinase: MHSN_02140.
- dUDP <=> dUMP. ATP + dUMP <=> ADP + dUDP (R02098, EC 2.7.4.9). Catalysed by dTMP kinase: MHSN_02375.
- L-Serine <=> 5,10-Methylenetetrahydromethanopterin. L-Serine + 5,6,7,8-Tetrahydromethanopterin <=> 5,10-Methylenetetrahydromethanopterin + Glycine + H2O (R09099, EC 2.1.2.1). Catalysed by glycine hydroxymethyltransferase: glyA.
- alpha-D-Ribose 1-phosphate <=> D-Ribose 5-phosphate (R01057, EC 5.4.2.2, 5.4.2.7). Catalysed by phosphoglucomutase: MHSN_01570; phosphopentomutase: MHSN_03425.
- UMP <=> Uracil. UMP + Diphosphate <=> Uracil + 5-Phospho-alpha-D-ribose 1-diphosphate (R00966, EC 2.4.2.9). Catalysed by uracil phosphoribosyltransferase: MHSN_02000.
- Thiamin diphosphate <=> Thiamin monophosphate. Thiamin diphosphate + H2O <=> Thiamin monophosphate + Orthophosphate (R00615, EC 3.6.1.-). Catalysed by ribosome biogenesis GTPase / thiamine phosphate phosphatase: MHSN_00400.
- Thiamin diphosphate <=> Thiamin triphosphate. Thiamin diphosphate + ADP <=> Thiamin triphosphate + AMP (R11319, EC 2.7.4.3). Catalysed by adenylate kinase: MHSN_01840.
- Menaquinone <=> Menaquinol. Menaquinone + H+ + NADH <=> Menaquinol + NAD+ (R02964, EC 1.6.5.2). Catalysed by NAD(P)H dehydrogenase (quinone): MHSN_03265.
- Nicotinate D-ribonucleotide <=> Nicotinate. Nicotinate D-ribonucleotide + Diphosphate + ADP + Orthophosphate <=> Nicotinate + 5-Phospho-alpha-D-ribose 1-diphosphate + ATP + H2O + H+ (R01724, EC 6.3.4.21). Catalysed by nicotinate phosphoribosyltransferase: MHSN_01505.
- Nicotinate D-ribonucleoside <=> Nicotinate. Nicotinate D-ribonucleoside + Orthophosphate <=> Nicotinate + alpha-D-Ribose 1-phosphate + H+ (R02295, EC 2.4.2.1). Catalysed by purine-nucleoside phosphorylase: MHSN_02015.
- dGDP <=> dGTP. dGTP + Pyruvate <=> dGDP + Phosphoenolpyruvate (R01858, EC 2.7.1.40). Catalysed by pyruvate kinase: MHSN_00220.
- dGDP <=> dGMP. ATP + dGMP <=> ADP + dGDP (R02090, EC 2.7.4.8). Catalysed by guanylate kinase: MHSN_00415.
- dCDP <=> dCMP. ATP + dCMP <=> ADP + dCDP (R01665, EC 2.7.4.25). Catalysed by CMP/dCMP kinase: MHSN_02140.
- L-Citrulline <=> L-Arginine. L-Arginine + H2O <=> L-Citrulline + Ammonia (R00552, EC 3.5.3.6). Catalysed by arginine deiminase: MHSN_00065.
- Indole <=> L-Tryptophan. L-Serine + Indole <=> L-Tryptophan + H2O (R00674, EC 4.2.1.20). Catalysed by tryptophan synthase beta chain: MHSN_01395.
- Thymine <=> Thymidine. Thymidine + Orthophosphate <=> Thymine + 2-Deoxy-D-ribose 1-phosphate (R01570, EC 2.4.2.2). Catalysed by pyrimidine-nucleoside phosphorylase: deoA.
- S-Adenosyl-L-homocysteine <=> S-Inosyl-L-homocysteine. S-Adenosyl-L-homocysteine + H2O <=> S-Inosyl-L-homocysteine + Ammonia (R00193, EC 3.5.4.28). Catalysed by 5-methylthioadenosine/S-adenosylhomocysteine deaminase: MHSN_00765.
- Propanoate <=> Propanoyl phosphate. ATP + Propanoate <=> ADP + Propanoyl phosphate (R01353, EC 2.7.2.1). Catalysed by acetate kinase: MHSN_01555.
- 3'-Phosphoadenylyl sulfate <=> Adenylyl sulfate. 3'-Phosphoadenylyl sulfate + H2O <=> Adenylyl sulfate + Orthophosphate (R00508, EC 3.1.3.7). Catalysed by bifunctional oligoribonuclease and PAP phosphatase NrnA: MHSN_01420, MHSN_01520, MHSN_01525.
- sn-Glycerol 3-phosphate <=> Glycerone phosphate. sn-Glycerol 3-phosphate + NAD+ <=> Glycerone phosphate + NADH + H+ (R00842, EC 1.1.1.94). Catalysed by glycerol-3-phosphate dehydrogenase (NAD(P)+): MHSN_02130.
- sn-Glycerol 3-phosphate <=> Glycerone phosphate. sn-Glycerol 3-phosphate + NADP+ <=> Glycerone phosphate + NADPH + H+ (R00844, EC 1.1.1.94). Catalysed by glycerol-3-phosphate dehydrogenase (NAD(P)+): MHSN_02130.
- D-Glucose 6-phosphate <=> D-Fructose 6-phosphate (R00771, EC 5.3.1.9). Catalysed by glucose-6-phosphate isomerase: MHSN_00350.
- Cys-Gly <=> Glycine + L-Cysteine. Cys-Gly + H2O <=> L-Cysteine + Glycine (R00899, EC 3.4.11.1). Catalysed by leucyl aminopeptidase: MHSN_00555, MHSN_00560.
- R-S-Cysteinylglycine <=> S-Substituted L-cysteine. R-S-Cysteinylglycine + H2O <=> S-Substituted L-cysteine + Glycine (R04951, EC 3.4.11.1). Catalysed by leucyl aminopeptidase: MHSN_00555, MHSN_00560.
- Peptide <=> L-Proline. Peptide + H2O <=> L-Proline + Peptide (R00135, EC 3.4.11.5). Catalysed by proline iminopeptidase: MHSN_03295.
- L-Asparagine <=> L-Aspartate. ATP + L-Aspartate + Ammonia <=> AMP + Diphosphate + L-Asparagine (R00483, EC 6.3.1.1). Catalysed by aspartate--ammonia ligase: MHSN_02455.
- P1,P4-Bis(5'-uridyl) tetraphosphate <=> UTP. P1,P4-Bis(5'-uridyl) tetraphosphate + H2O <=> UTP + UMP (R00969, EC 3.6.1.17). Catalysed by bis(5'-nucleosidyl)-tetraphosphatase: MHSN_02355.
- P1,P4-Bis(5'-guanosyl) tetraphosphate <=> GTP. P1,P4-Bis(5'-guanosyl) tetraphosphate + H2O <=> GTP + GMP (R01232, EC 3.6.1.17). Catalysed by bis(5'-nucleosidyl)-tetraphosphatase: MHSN_02355.
- Nicotinamide-beta-riboside <=> Nicotinamide. Nicotinamide-beta-riboside + Orthophosphate <=> Nicotinamide + alpha-D-Ribose 1-phosphate (R02294, EC 2.4.2.1). Catalysed by purine-nucleoside phosphorylase: MHSN_02015.
- Nicotinamide D-ribonucleotide <=> NAD+. ATP + Nicotinamide D-ribonucleotide <=> Diphosphate + NAD+ (R00137, EC 2.7.7.18). Catalysed by nicotinate-nucleotide adenylyltransferase: MHSN_01130.
- Deoxycytidine <=> Deoxyuridine. Deoxycytidine + H2O <=> Deoxyuridine + Ammonia (R02485, EC 3.5.4.5). Catalysed by cytidine deaminase: MHSN_02945.
- Deoxyuridine <=> Uracil. Deoxyuridine + Orthophosphate <=> Uracil + 2-Deoxy-D-ribose 1-phosphate (R02484, EC 2.4.2.2, 2.4.2.1). Catalysed by pyrimidine-nucleoside phosphorylase: deoA; purine-nucleoside phosphorylase: MHSN_02015.
- beta-D-Fructose 6-phosphate <=> alpha-D-Glucose 6-phosphate. alpha-D-Glucose 6-phosphate <=> beta-D-Fructose 6-phosphate (R02740, EC 5.3.1.9). Catalysed by glucose-6-phosphate isomerase: MHSN_00350.
- 2-Deoxy-D-ribose 1-phosphate <=> 2-Deoxy-D-ribose 5-phosphate (R02749, EC 5.4.2.7). Catalysed by phosphopentomutase: MHSN_03425.
- 2-Deoxy-D-ribose 5-phosphate <=> D-Glyceraldehyde 3-phosphate. 2-Deoxy-D-ribose 5-phosphate <=> D-Glyceraldehyde 3-phosphate + Acetaldehyde (R01066, EC 4.1.2.4). Catalysed by deoxyribose-phosphate aldolase: MHSN_02005.
- P1,P4-Bis(5'-xanthosyl) tetraphosphate <=> XTP. P1,P4-Bis(5'-xanthosyl) tetraphosphate + H2O <=> XTP + Xanthosine 5'-phosphate (R02805, EC 3.6.1.17). Catalysed by bis(5'-nucleosidyl)-tetraphosphatase: MHSN_02355.
- 3-Mercaptolactate <=> Mercaptopyruvate. 3-Mercaptolactate + NAD+ <=> Mercaptopyruvate + NADH + H+ (R03104, EC 1.1.1.27). Catalysed by L-lactate dehydrogenase: MHSN_00345.
- 2',3'-Cyclic AMP <=> 3'-AMP. 2',3'-Cyclic AMP + H2O <=> 3'-AMP (R03537, EC 3.1.4.16). Catalysed by 2',3'-cyclic-nucleotide 2'-phosphodiesterase: MHSN_01100.
- 2',3'-Cyclic UMP <=> 3'-UMP. 2',3'-Cyclic UMP + H2O <=> 3'-UMP (R03538, EC 3.1.4.16). Catalysed by 2',3'-cyclic-nucleotide 2'-phosphodiesterase: MHSN_01100.
- Carbamate <=> Carbamoyl phosphate. ATP + Carbamate <=> ADP + Carbamoyl phosphate (R01395, EC 2.7.2.2). Catalysed by carbamate kinase: MHSN_01270.
- D-Allose 6-phosphate <=> D-Allulose 6-phosphate (R09030, EC 5.3.1.6). Catalysed by ribose 5-phosphate isomerase B: MHSN_00850.
- L-Selenocysteine <=> L-Alanine + Hydrogen selenide. L-Selenocysteine + Reduced acceptor <=> Hydrogen selenide + L-Alanine + Acceptor (R03599, EC 4.4.1.16). Catalysed by cysteine desulfurase / selenocysteine lyase: MHSN_01115.
- Phylloquinone <=> Phylloquinol. Phylloquinone + NADH + H+ <=> Phylloquinol + NAD+ (R03816, EC 1.6.5.2). Catalysed by NAD(P)H dehydrogenase (quinone): MHSN_03265.
- Glutaminyl-tRNA <=> L-Glutamyl-tRNA(Gln). Glutaminyl-tRNA + L-Glutamate + Orthophosphate + ADP <=> L-Glutamyl-tRNA(Gln) + L-Glutamine + ATP + H2O (R03905, EC 6.3.5.7). Catalysed by aspartyl-tRNA(Asn)/glutamyl-tRNA(Gln) amidotransferase subunit A: MHSN_03000; aspartyl-tRNA(Asn)/glutamyl-tRNA(Gln) amidotransferase subunit B: MHSN_02995.
- L-Glutamyl-tRNA(Gln) <=> L-Glutamate. ATP + L-Glutamate + tRNA(Gln) <=> AMP + Diphosphate + L-Glutamyl-tRNA(Gln) (R03651, EC 6.1.1.24). Catalysed by nondiscriminating glutamyl-tRNA synthetase: MHSN_00530.
- 2',3'-Cyclic CMP <=> 3'-CMP. 2',3'-Cyclic CMP + H2O <=> 3'-CMP (R03929, EC 3.1.4.16). Catalysed by 2',3'-cyclic-nucleotide 2'-phosphodiesterase: MHSN_01100.
- L-Selenomethionine <=> Selenomethionyl-tRNA(Met). ATP + L-Selenomethionine + tRNA(Met) <=> AMP + Diphosphate + Selenomethionyl-tRNA(Met) (R04773, EC 6.1.1.10). Catalysed by methionyl-tRNA synthetase: MHSN_01645.
- 2',3'-Cyclic GMP <=> Guanosine 3'-phosphate. 2',3'-Cyclic GMP + H2O <=> Guanosine 3'-phosphate (R05135, EC 3.1.4.16). Catalysed by 2',3'-cyclic-nucleotide 2'-phosphodiesterase: MHSN_01100.
- Acyl-[acyl-carrier protein] <=> Acyl phosphate. Acyl-[acyl-carrier protein] + Orthophosphate <=> Acyl phosphate + Acyl-carrier protein (R12240, EC 2.3.1.274). Catalysed by phosphate acyltransferase: MHSN_00645.

[Other genes on the map]
- MHSN_01005: F-type H+-transporting ATPase subunit a [K02108]
- MHSN_01015: F-type H+-transporting ATPase subunit b [K02109]
- MHSN_01010: F-type H+-transporting ATPase subunit c [K02110]
- MHSN_01025: ATP F0F1 synthase subunit alpha [K02111; EC 7.1.2.2, 7.2.2.1]
- MHSN_01180: ATP F0F1 synthase subunit alpha [K02111; EC 7.1.2.2, 7.2.2.1]
- MHSN_01035: ATP F0F1 synthase subunit beta [K02112; EC 7.1.2.2, 7.2.2.1]
- MHSN_01185: ATP synthase F0F1 subunit beta [K02112; EC 7.1.2.2, 7.2.2.1]
- MHSN_01020: F-type H+-transporting ATPase subunit delta [K02113]
- MHSN_01030: F-type H+-transporting ATPase subunit gamma [K02115]

This pathway is Metabolic pathways - Metamycoplasma hyosynoviae.
KEGG pathway mhyv01100
Class: Pathway map

[Modules complete in this genome]
- Glycolysis, core module involving three-carbon compounds (M00002)
- PRPP biosynthesis, ribose-5P => PRPP (M00005)
